EMBL GEMs Allobaculum stercoricanis DSM 13633: Folate biosynthesis
Organism: Allobaculum stercoricanis DSM 13633
3 reactions.
The model file names no subsystems; reactions are grouped by the subsystem or pathway that their identifiers have in BiGG, VMH, KEGG or MetaCyc, so a group may be only a fragment of its pathway.

reaction | equation | compartment | EC | gene rule | PMID
Dihydroneopterin aldolase | Dihydroneopterin -> Glycolaldehyde + 2 Amino 4 hydroxy 6 hydroxymethyl 7 8 dihydropteridine | cytosol | - | - | -
Dihydropteroate synthase | 4-Aminobenzoate + 2 Amino 4 hydroxy 6 hydroxymethyl 7 8 dihydropteridine -> Dihydropteroate + H2O | cytosol | - | - | -
PABB | Chorismate + Ammonium -> 4-amino-4-deoxychorismate + H2O | cytosol | 2.6.1.85 | - | -